GCF_020709385.1 (pascalaldo/bigg_models_data): Butanoate metabolism
Organism: an organism or community that the file does not name
12 reactions and 9 genes.
The model file names no subsystems; reactions are grouped by the subsystem or pathway that their identifiers have in BiGG, VMH, KEGG or MetaCyc, so a group may be only a fragment of its pathway.

1. Alcohol dehydrogenase (butanol) NADP depnedent, EC 1.1.1.-, 1.1.1.1, 1.1.1.188, 1.1.1.2, 1.1.1.21
   Butanol + NADP+ -> Butanal + H+ + NADPH  (cytosol)
   Genes: CLOINNGCF_020709385_13700

2. R R  butanediol dehydrogenase, EC 1.1.1.4
   R R 2 3 Butanediol + NAD+ <-> R Acetoin + H+ + NADH  (cytosol)
   Genes: CLOINNGCF_020709385_09950 or CLOINNGCF_020709385_10130

3. Acetoin dehydrogenase, EC 1.1.1.303
   R Acetoin + NAD+ -> Diacetyl + H+ + NADH  (cytosol)
   Genes: CLOINNGCF_020709385_16185

4. ACTD_1
   Diacetyl + NADH + H+ -> R Acetoin + NAD+  (cytosol)
   Genes: CLOINNGCF_020709385_13775

5. Acetoin dehydrogenase
   R Acetoin + NADP+ -> Diacetyl + H+ + NADPH  (cytosol)
   Genes: CLOINNGCF_020709385_16185

6. SAOR
   Diacetyl + NADH + H+ -> S-acetoin + NAD+  (cytosol)
   Genes: CLOINNGCF_020709385_13775

7. ARSR
   R Acetoin <-> S-acetoin  (cytosol)

8. Butyrate kinase, EC 2.7.2.7
   ATP + Butyrate (n-C4:0) <-> ADP + Butanoyl phosphate  (cytosol)

9. Phosphate butyryltransferase, EC 2.3.1.19
   Butanoyl-CoA + Phosphate <-> Butanoyl phosphate + CoA  (cytosol)
   Genes: CLOINNGCF_020709385_00100

10. 3-Hydroxybutanoyl-CoA:NADP+ oxidoreductase, EC 1.1.1.157, 1.1.1.35
   Acetoacetyl-CoA + H+ + NADPH <-> (S)-3-Hydroxybutanoyl-CoA + NADP+  (cytosol)
   Genes: CLOINNGCF_020709385_21030

11. HCO3 equilibration reaction, EC 4.2.1.1
   CO2 + H2O <-> H+ + Bicarbonate  (cytosol)
   Genes: CLOINNGCF_020709385_21385 (can also be spontaneous)

12. T2ECR
   Crotonoyl-CoA + H+ + NADPH -> Butanoyl-CoA + NADP+  (cytosol)
   Genes: CLOINNGCF_020709385_21045

Genes: CLOINNGCF_020709385_16185, CLOINNGCF_020709385_13775, CLOINNGCF_020709385_13700, CLOINNGCF_020709385_09950, CLOINNGCF_020709385_10130, CLOINNGCF_020709385_21030, CLOINNGCF_020709385_21385, CLOINNGCF_020709385_00100, CLOINNGCF_020709385_21045